One subsystem of Clostridium difficile 630 (csbl/Jenior_CdifficileGENRE_2021), a genome-scale metabolic model of Clostridioides difficile 630: 7 reactions and 7 genes.
The model file names no subsystems; reactions are grouped by the subsystem or pathway that their identifiers have in BiGG, VMH, KEGG or MetaCyc, so a group may be only a fragment of its pathway.

1. Isocitrate:NAD+ oxidoreductase (decarboxylating), EC 1.1.1.286, 1.1.1.41
   NAD + Isocitrate => NADH + CO2 + 2-Oxoglutarate  (cytosol)
   Genes: 272563_._8_._peg_._872

2. isocitrate hydro-lyase (cis-aconitate-forming), EC 4.2.1.3
   Isocitrate <=> H2O + cis-Aconitate  (cytosol)
   Genes: 272563_._8_._peg_._871

3. citrate hydro-lyase (cis-aconitate-forming), EC 4.2.1.3, 4.2.1.4
   Citrate <=> H2O + cis-Aconitate  (cytosol)
   Genes: 272563_._8_._peg_._871

4. acetyl-CoA:oxaloacetate C-acetyltransferase (thioester-hydrolysing), EC 2.3.3.1, 2.3.3.16, 2.3.3.3
   H2O + Acetyl-CoA + Oxaloacetate => CoA + H+ + Citrate  (cytosol)
   Genes: 272563_._8_._peg_._1040 or 272563_._8_._peg_._2022

5. Fumarate hydratase, EC 4.2.1.2
   H2O + Fumarate <=> L-Malate  (cytosol)
   Genes: CD630_10030 and CD630_10040

6. Succinyl-CoA synthase, EC 2.8.3.18
   Acetyl-CoA + Succinate <=> Acetate + 2 H+ + Succinyl-CoA  (cytosol)
   Genes: CD630_21960

7. Succinate:CoA ligase (ADP-forming), EC 6.2.1.5
   ATP + CoA + Succinate <=> ADP + Phosphate + Succinyl-CoA  (cytosol)

Subsystem: Citrate cycle (TCA cycle)